One subsystem of SRR9222086.asm1 (Gibbons-Lab/2021_microbiome_course_data), a genome-scale metabolic model of an organism or community that the file does not name: 22 reactions and 22 genes.
The model file names no subsystems; reactions are grouped by the subsystem or pathway that their identifiers have in BiGG, VMH, KEGG or MetaCyc, so a group may be only a fragment of its pathway.

- Ethanol + Nicotinamide adenine dinucleotide phosphate <=> Acetaldehyde + H+ + Nicotinamide adenine dinucleotide phosphate - reduced in the cytosol. Alcohol dehydrogenase (ethanol, NADP) (EC 1.1.1.1, 1.1.1.184, 1.1.1.2, 1.1.1.21, 1.1.1.71), encoded by k141_144_11 or k141_4_50.
- D-Glycerate 2-phosphate <=> H2O + Phosphoenolpyruvate in the cytosol. Enolase (EC 4.2.1.11), encoded by k141_7_26.
- ADP + H+ + Phosphoenolpyruvate => ATP + Pyruvate in the cytosol. Pyruvate kinase (EC 2.7.1.40), encoded by k141_47_144.
- L-Lactate + Nicotinamide adenine dinucleotide <=> H+ + Nicotinamide adenine dinucleotide - reduced + Pyruvate in the cytosol. L-lactate dehydrogenase (EC 1.1.1.27), encoded by k141_228_21.
- Coenzyme A + Nicotinamide adenine dinucleotide + Pyruvate => Acetyl-CoA + CO2 + Nicotinamide adenine dinucleotide - reduced in the cytosol. Pyruvate dehydrogenase (EC 1.2.1.51, 1.2.4.1, 1.8.1.4, 2.3.1.12), encoded by k141_47_184 or k141_47_185 or (k141_47_184 and k141_47_185) or (k141_47_184 and k141_55_28).
- ATP + H2O + Pyruvate => AMP + 2 H+ + Phosphoenolpyruvate + Phosphate in the cytosol. Phosphoenolpyruvate synthase (EC 2.7.9.2), encoded by k141_74_19.
- D-Fructose 1,6-bisphosphate <=> Dihydroxyacetone phosphate + Glyceraldehyde 3-phosphate in the cytosol. Fructose-bisphosphate aldolase (EC 4.1.2.13), encoded by k141_190_47.
- Dihydroxyacetone phosphate <=> Glyceraldehyde 3-phosphate in the cytosol. Triose-phosphate isomerase (EC 5.3.1.1), encoded by k141_198_101 or k141_232_3.
- D-Fructose 6-phosphate <=> Dihydroxyacetone + Glyceraldehyde 3-phosphate in the cytosol. Fructose 6-phosphate aldolase (EC 4.1.2), no gene assigned.
- Glyceraldehyde 3-phosphate + Nicotinamide adenine dinucleotide + Phosphate <=> 3-Phospho-D-glyceroyl phosphate + H+ + Nicotinamide adenine dinucleotide - reduced in the cytosol. Glyceraldehyde-3-phosphate dehydrogenase (EC 1.2.1.12, 1.2.1.59), encoded by k141_198_100.
- 3-Phospho-D-glyceroyl phosphate + H+ + Nicotinamide adenine dinucleotide phosphate - reduced => Glyceraldehyde 3-phosphate + Nicotinamide adenine dinucleotide phosphate + Phosphate in the cytosol. Glyceraldehyde-3-phosphate dehydrogenase (NAD(P)+) (phosphorylating) (EC 1.2.1.13, 1.2.1.59), encoded by k141_198_100.
- 3-Phospho-D-glycerate + ATP <=> 3-Phospho-D-glyceroyl phosphate + ADP in the cytosol. Phosphoglycerate kinase (EC 2.7.2.3), encoded by k141_198_101.
- D-Fructose 1,6-bisphosphate + H2O => D-Fructose 6-phosphate + Phosphate in the cytosol. Fructose-bisphosphatase (EC 3.1.3.11), encoded by k141_198_73 or k141_7_7.
- Beta D glucose 6 phosphate <=> D-Fructose 6-phosphate in the cytosol. Glucose 6 phosphate isomerase (EC 5.3.1.9), encoded by k141_127_3.
- D-Glucose 6-phosphate <=> D-Fructose 6-phosphate in the cytosol. Glucose-6-phosphate isomerase (EC 5.3.1.9), encoded by k141_127_3.
- Alpha-D-glucose 6 phosphate <=> D-Fructose 6-phosphate in the cytosol. Glucose-6-phosphateisomerase,glycosome, encoded by k141_127_3.
- D-Glucose 1-phosphate + H2O => D-Glucose + Phosphate in the cytosol. Glucose-1-phosphatase (EC 3.1.3.10), encoded by k141_67_2.
- D-Glucose 6-phosphate + H2O => D-Glucose + Phosphate in the cytosol. Glucose-6-phosphate phosphatase (EC 3.1.3.58, 3.1.3.9), encoded by k141_67_2.
- Dihydrolipolprotein H2S2X + Nicotinamide adenine dinucleotide => H+ + Lipoylprotein S2X + Nicotinamide adenine dinucleotide - reduced in the cytosol. Glycine-cleavage complex (EC 1.8.1.4), encoded by k141_47_185.
- ATP + D-Glucose 1-phosphate + H+ => ADPglucose + Diphosphate in the cytosol. Glucose-1-phosphate adenylyltransferase (EC 2.7.7.27), encoded by k141_121_6 or k141_40_115.
- GTP + Oxaloacetate => CO2 + GDP + Phosphoenolpyruvate in the cytosol. Phosphoenolpyruvate carboxykinase (GTP) (EC 4.1.1.32), encoded by k141_228_14.
- D-Glycerate 2-phosphate <=> 3-Phospho-D-glycerate in the cytosol. Phosphoglycerate mutase (EC 5.4.2.1, 5.4.2.11, 5.4.2.12), encoded by k141_124_17 or k141_235_31.

Genes: k141_144_11, k141_4_50, k141_7_26, k141_190_47, k141_198_73, k141_7_7, k141_67_2, k141_127_3, k141_198_100, k141_47_185, k141_121_6, k141_40_115, k141_228_21, k141_47_184, k141_55_28, k141_228_14, k141_198_101, k141_124_17, k141_235_31, k141_74_19, k141_47_144, k141_232_3

Subsystem: Glycolysis / Gluconeogenesis